A KEGG organism pathway
Organism: Cronobacter muytjensii (Prokaryotes > Bacteria > Enterobacteria > Cronobacter) (part 1 of 9)
The steps and any description are KEGG's general ones. This genome's genes are matched to them by orthology.

Reaction sequence 1:
1. Acetyl-[acyl-carrier protein] + Malonyl-[acyl-carrier protein] <=> Acetoacetyl-[acp]. Acetyl-[acyl-carrier protein] + Malonyl-[acyl-carrier protein] <=> Acetoacetyl-[acp] + CO2 + Acyl-carrier protein (R04355, EC 2.3.1.179, 2.3.1.41). Catalysed by 3-oxoacyl-[acyl-carrier-protein] synthase I: AFK63_04425; 3-oxoacyl-[acyl-carrier-protein] synthase II: AFK63_10910.
2. Acetoacetyl-[acp] <=> (3R)-3-Hydroxybutanoyl-[acyl-carrier protein]. (3R)-3-Hydroxybutanoyl-[acyl-carrier protein] + NADP+ <=> Acetoacetyl-[acp] + NADPH + H+ (R04533, EC 1.1.1.100). Catalysed by 3-oxoacyl-[acyl-carrier protein] reductase: AFK63_05950, AFK63_05955, fabG (AFK63_10920).
3. (3R)-3-Hydroxybutanoyl-[acyl-carrier protein] <=> But-2-enoyl-[acyl-carrier protein]. (3R)-3-Hydroxybutanoyl-[acyl-carrier protein] <=> But-2-enoyl-[acyl-carrier protein] + H2O (R04428, EC 4.2.1.59). Catalysed by 3-hydroxyacyl-[acyl-carrier protein] dehydratase / trans-2-decenoyl-[acyl-carrier protein] isomerase: AFK63_11445; 3-hydroxyacyl-[acyl-carrier-protein] dehydratase: AFK63_14565.
4. But-2-enoyl-[acyl-carrier protein] <=> Butyryl-[acp]. Butyryl-[acp] + NAD+ <=> But-2-enoyl-[acyl-carrier protein] + NADH + H+ (R04429, EC 1.3.1.9). Catalysed by enoyl-[acyl-carrier protein] reductase I: AFK63_07685. Alternatively: Butyryl-[acp] + NADP+ <=> But-2-enoyl-[acyl-carrier protein] + NADPH + H+ (R04430, EC 1.3.1.10). Catalysed by enoyl-[acyl-carrier protein] reductase I: AFK63_07685.
5. Butyryl-[acp] + Malonyl-[acyl-carrier protein] <=> 3-Oxohexanoyl-[acp]. Butyryl-[acp] + Malonyl-[acyl-carrier protein] <=> 3-Oxohexanoyl-[acp] + CO2 + Acyl-carrier protein (R04952, EC 2.3.1.179, 2.3.1.41). Catalysed by 3-oxoacyl-[acyl-carrier-protein] synthase I: AFK63_04425; 3-oxoacyl-[acyl-carrier-protein] synthase II: AFK63_10910.
6. 3-Oxohexanoyl-[acp] <=> (3R)-3-Hydroxyhexanoyl-[acyl-carrier protein]. (3R)-3-Hydroxyhexanoyl-[acyl-carrier protein] + NADP+ <=> 3-Oxohexanoyl-[acp] + NADPH + H+ (R04953, EC 1.1.1.100). Catalysed by 3-oxoacyl-[acyl-carrier protein] reductase: AFK63_05950, AFK63_05955, fabG.
7. (3R)-3-Hydroxyhexanoyl-[acyl-carrier protein] <=> trans-Hex-2-enoyl-[acp]. (3R)-3-Hydroxyhexanoyl-[acyl-carrier protein] <=> trans-Hex-2-enoyl-[acp] + H2O (R04954, EC 4.2.1.59). Catalysed by 3-hydroxyacyl-[acyl-carrier protein] dehydratase / trans-2-decenoyl-[acyl-carrier protein] isomerase: AFK63_11445; 3-hydroxyacyl-[acyl-carrier-protein] dehydratase: AFK63_14565.
8. trans-Hex-2-enoyl-[acp] <=> Hexanoyl-[acp]. Hexanoyl-[acp] + NAD+ <=> trans-Hex-2-enoyl-[acp] + NADH + H+ (R04955, EC 1.3.1.9). Catalysed by enoyl-[acyl-carrier protein] reductase I: AFK63_07685. Alternatively: Hexanoyl-[acp] + NADP+ <=> trans-Hex-2-enoyl-[acp] + NADPH + H+ (R04956, EC 1.3.1.10). Catalysed by enoyl-[acyl-carrier protein] reductase I: AFK63_07685.
9. Hexanoyl-[acp] + Malonyl-[acyl-carrier protein] <=> 3-Oxooctanoyl-[acp]. Hexanoyl-[acp] + Malonyl-[acyl-carrier protein] <=> 3-Oxooctanoyl-[acp] + CO2 + Acyl-carrier protein (R04957, EC 2.3.1.179, 2.3.1.41). Catalysed by 3-oxoacyl-[acyl-carrier-protein] synthase I: AFK63_04425; 3-oxoacyl-[acyl-carrier-protein] synthase II: AFK63_10910.
10. 3-Oxooctanoyl-[acp] <=> (3R)-3-Hydroxyoctanoyl-[acyl-carrier protein]. (3R)-3-Hydroxyoctanoyl-[acyl-carrier protein] + NADP+ <=> 3-Oxooctanoyl-[acp] + NADPH + H+ (R04536, EC 1.1.1.100). Catalysed by 3-oxoacyl-[acyl-carrier protein] reductase: AFK63_05950, AFK63_05955, fabG.
11. (3R)-3-Hydroxyoctanoyl-[acyl-carrier protein] <=> trans-Oct-2-enoyl-[acp]. (3R)-3-Hydroxyoctanoyl-[acyl-carrier protein] <=> trans-Oct-2-enoyl-[acp] + H2O (R04537, EC 4.2.1.59). Catalysed by 3-hydroxyacyl-[acyl-carrier protein] dehydratase / trans-2-decenoyl-[acyl-carrier protein] isomerase: AFK63_11445; 3-hydroxyacyl-[acyl-carrier-protein] dehydratase: AFK63_14565.
12. trans-Oct-2-enoyl-[acp] <=> Octanoyl-[acp]. Octanoyl-[acp] + NAD+ <=> trans-Oct-2-enoyl-[acp] + NADH + H+ (R04958, EC 1.3.1.9). Catalysed by enoyl-[acyl-carrier protein] reductase I: AFK63_07685. Alternatively: Octanoyl-[acp] + NADP+ <=> trans-Oct-2-enoyl-[acp] + NADPH + H+ (R04959, EC 1.3.1.10). Catalysed by enoyl-[acyl-carrier protein] reductase I: AFK63_07685.
13. Octanoyl-[acp] + Malonyl-[acyl-carrier protein] <=> 3-Oxodecanoyl-[acp]. Octanoyl-[acp] + Malonyl-[acyl-carrier protein] <=> 3-Oxodecanoyl-[acp] + CO2 + Acyl-carrier protein (R04960, EC 2.3.1.179, 2.3.1.41). Catalysed by 3-oxoacyl-[acyl-carrier-protein] synthase I: AFK63_04425; 3-oxoacyl-[acyl-carrier-protein] synthase II: AFK63_10910.
14. 3-Oxodecanoyl-[acp] <=> (3R)-3-Hydroxydecanoyl-[acyl-carrier protein]. (3R)-3-Hydroxydecanoyl-[acyl-carrier protein] + NADP+ <=> 3-Oxodecanoyl-[acp] + NADPH (R04534, EC 1.1.1.100). Catalysed by 3-oxoacyl-[acyl-carrier protein] reductase: AFK63_05950, AFK63_05955, fabG.
15. (3R)-3-Hydroxydecanoyl-[acyl-carrier protein] <=> trans-Dec-2-enoyl-[acp]. (3R)-3-Hydroxydecanoyl-[acyl-carrier protein] <=> trans-Dec-2-enoyl-[acp] + H2O (R04535, EC 4.2.1.59). Catalysed by 3-hydroxyacyl-[acyl-carrier protein] dehydratase / trans-2-decenoyl-[acyl-carrier protein] isomerase: AFK63_11445; 3-hydroxyacyl-[acyl-carrier-protein] dehydratase: AFK63_14565.
16. trans-Dec-2-enoyl-[acp] <=> Decanoyl-[acp]. Decanoyl-[acp] + NAD+ <=> trans-Dec-2-enoyl-[acp] + NADH + H+ (R04961, EC 1.3.1.9). Catalysed by enoyl-[acyl-carrier protein] reductase I: AFK63_07685. Alternatively: Decanoyl-[acp] + NADP+ <=> trans-Dec-2-enoyl-[acp] + NADPH + H+ (R04962, EC 1.3.1.10). Catalysed by enoyl-[acyl-carrier protein] reductase I: AFK63_07685.
17. Decanoyl-[acp] + Malonyl-[acyl-carrier protein] <=> 3-Oxododecanoyl-[acp]. Decanoyl-[acp] + Malonyl-[acyl-carrier protein] <=> 3-Oxododecanoyl-[acp] + CO2 + Acyl-carrier protein (R04963, EC 2.3.1.179, 2.3.1.41). Catalysed by 3-oxoacyl-[acyl-carrier-protein] synthase I: AFK63_04425; 3-oxoacyl-[acyl-carrier-protein] synthase II: AFK63_10910.
18. 3-Oxododecanoyl-[acp] <=> (3R)-3-Hydroxydodecanoyl-[acyl-carrier protein]. (3R)-3-Hydroxydodecanoyl-[acyl-carrier protein] + NADP+ <=> 3-Oxododecanoyl-[acp] + NADPH + H+ (R04964, EC 1.1.1.100). Catalysed by 3-oxoacyl-[acyl-carrier protein] reductase: AFK63_05950, AFK63_05955, fabG.
19. (3R)-3-Hydroxydodecanoyl-[acyl-carrier protein] <=> trans-Dodec-2-enoyl-[acp]. (3R)-3-Hydroxydodecanoyl-[acyl-carrier protein] <=> trans-Dodec-2-enoyl-[acp] + H2O (R04965, EC 4.2.1.59). Catalysed by 3-hydroxyacyl-[acyl-carrier protein] dehydratase / trans-2-decenoyl-[acyl-carrier protein] isomerase: AFK63_11445; 3-hydroxyacyl-[acyl-carrier-protein] dehydratase: AFK63_14565.
20. trans-Dodec-2-enoyl-[acp] <=> Dodecanoyl-[acyl-carrier protein]. Dodecanoyl-[acyl-carrier protein] + NAD+ <=> trans-Dodec-2-enoyl-[acp] + NADH + H+ (R04724, EC 1.3.1.9). Catalysed by enoyl-[acyl-carrier protein] reductase I: AFK63_07685. Alternatively: Dodecanoyl-[acyl-carrier protein] + NADP+ <=> trans-Dodec-2-enoyl-[acp] + NADPH + H+ (R04725, EC 1.3.1.10). Catalysed by enoyl-[acyl-carrier protein] reductase I: AFK63_07685.
21. Dodecanoyl-[acyl-carrier protein] + Malonyl-[acyl-carrier protein] <=> 3-Oxotetradecanoyl-[acp]. Dodecanoyl-[acyl-carrier protein] + Malonyl-[acyl-carrier protein] <=> 3-Oxotetradecanoyl-[acp] + CO2 + Acyl-carrier protein (R04726, EC 2.3.1.179, 2.3.1.41). Catalysed by 3-oxoacyl-[acyl-carrier-protein] synthase I: AFK63_04425; 3-oxoacyl-[acyl-carrier-protein] synthase II: AFK63_10910.
22. 3-Oxotetradecanoyl-[acp] <=> (3R)-3-Hydroxytetradecanoyl-[acyl-carrier protein]. (3R)-3-Hydroxytetradecanoyl-[acyl-carrier protein] + NADP+ <=> 3-Oxotetradecanoyl-[acp] + NADPH + H+ (R04566, EC 1.1.1.100). Catalysed by 3-oxoacyl-[acyl-carrier protein] reductase: AFK63_05950, AFK63_05955, fabG.
23. (3R)-3-Hydroxytetradecanoyl-[acyl-carrier protein] <=> trans-Tetradec-2-enoyl-[acp]. (3R)-3-Hydroxytetradecanoyl-[acyl-carrier protein] <=> trans-Tetradec-2-enoyl-[acp] + H2O (R04568, EC 4.2.1.59). Catalysed by 3-hydroxyacyl-[acyl-carrier protein] dehydratase / trans-2-decenoyl-[acyl-carrier protein] isomerase: AFK63_11445; 3-hydroxyacyl-[acyl-carrier-protein] dehydratase: AFK63_14565.
24. trans-Tetradec-2-enoyl-[acp] <=> Tetradecanoyl-[acp]. Tetradecanoyl-[acp] + NAD+ <=> trans-Tetradec-2-enoyl-[acp] + NADH + H+ (R04966, EC 1.3.1.9). Catalysed by enoyl-[acyl-carrier protein] reductase I: AFK63_07685. Alternatively: Tetradecanoyl-[acp] + NADP+ <=> trans-Tetradec-2-enoyl-[acp] + NADPH + H+ (R04967, EC 1.3.1.10). Catalysed by enoyl-[acyl-carrier protein] reductase I: AFK63_07685.
25. Tetradecanoyl-[acp] + Malonyl-[acyl-carrier protein] <=> 3-Oxohexadecanoyl-[acp]. Tetradecanoyl-[acp] + Malonyl-[acyl-carrier protein] <=> 3-Oxohexadecanoyl-[acp] + CO2 + Acyl-carrier protein (R04968, EC 2.3.1.179, 2.3.1.41). Catalysed by 3-oxoacyl-[acyl-carrier-protein] synthase I: AFK63_04425; 3-oxoacyl-[acyl-carrier-protein] synthase II: AFK63_10910.
26. 3-Oxohexadecanoyl-[acp] <=> (3R)-3-Hydroxypalmitoyl-[acyl-carrier protein]. (3R)-3-Hydroxypalmitoyl-[acyl-carrier protein] + NADP+ <=> 3-Oxohexadecanoyl-[acp] + NADPH + H+ (R04543, EC 1.1.1.100). Catalysed by 3-oxoacyl-[acyl-carrier protein] reductase: AFK63_05950, AFK63_05955, fabG.
27. (3R)-3-Hydroxypalmitoyl-[acyl-carrier protein] <=> trans-Hexadec-2-enoyl-[acp]. (3R)-3-Hydroxypalmitoyl-[acyl-carrier protein] <=> trans-Hexadec-2-enoyl-[acp] + H2O (R04544, EC 4.2.1.59). Catalysed by 3-hydroxyacyl-[acyl-carrier protein] dehydratase / trans-2-decenoyl-[acyl-carrier protein] isomerase: AFK63_11445; 3-hydroxyacyl-[acyl-carrier-protein] dehydratase: AFK63_14565.
28. trans-Hexadec-2-enoyl-[acp] <=> Hexadecanoyl-[acp]. Hexadecanoyl-[acp] + NAD+ <=> trans-Hexadec-2-enoyl-[acp] + NADH + H+ (R04969, EC 1.3.1.9). Catalysed by enoyl-[acyl-carrier protein] reductase I: AFK63_07685. Alternatively: Hexadecanoyl-[acp] + NADP+ <=> trans-Hexadec-2-enoyl-[acp] + NADPH + H+ (R04970, EC 1.3.1.10). Catalysed by enoyl-[acyl-carrier protein] reductase I: AFK63_07685.

Reaction sequence 2 (genes listed for only part of it):
1. Palmitoyl-CoA <=> trans-Hexadec-2-enoyl-CoA. Palmitoyl-CoA + FAD <=> trans-Hexadec-2-enoyl-CoA + FADH2 (R01279, EC 1.3.99.-). Catalysed by acyl-CoA dehydrogenase: fadE (AFK63_14360).
2. trans-Hexadec-2-enoyl-CoA <=> (S)-3-Hydroxyhexadecanoyl-CoA. (S)-3-Hydroxyhexadecanoyl-CoA <=> trans-Hexadec-2-enoyl-CoA + H2O (R04738, EC 4.2.1.17). Catalysed by 3-hydroxyacyl-CoA dehydrogenase / enoyl-CoA hydratase / 3-hydroxybutyryl-CoA epimerase: fadJ (AFK63_04375); 3-hydroxyacyl-CoA dehydrogenase / enoyl-CoA hydratase / 3-hydroxybutyryl-CoA epimerase / enoyl-CoA isomerase: fadB (AFK63_17075).
3. (S)-3-Hydroxyhexadecanoyl-CoA <=> 3-Oxopalmitoyl-CoA. (S)-3-Hydroxyhexadecanoyl-CoA + NAD+ <=> 3-Oxopalmitoyl-CoA + NADH + H+ (R04737, EC 1.1.1.35). Catalysed by 3-hydroxyacyl-CoA dehydrogenase / enoyl-CoA hydratase / 3-hydroxybutyryl-CoA epimerase: fadJ; 3-hydroxyacyl-CoA dehydrogenase / enoyl-CoA hydratase / 3-hydroxybutyryl-CoA epimerase / enoyl-CoA isomerase: fadB.
4. 3-Oxopalmitoyl-CoA <=> Tetradecanoyl-CoA + Acetyl-CoA. Tetradecanoyl-CoA + Acetyl-CoA <=> CoA + 3-Oxopalmitoyl-CoA (R03991, EC 2.3.1.16). Catalysed by acetyl-CoA acyltransferase: fadI (AFK63_04370), fadA (AFK63_17080).
5. Tetradecanoyl-CoA <=> trans-Tetradec-2-enoyl-CoA. Tetradecanoyl-CoA + FAD <=> trans-Tetradec-2-enoyl-CoA + FADH2 (R03990, EC 1.3.99.-). Catalysed by acyl-CoA dehydrogenase: fadE.
6. trans-Tetradec-2-enoyl-CoA <=> (S)-3-Hydroxytetradecanoyl-CoA. (S)-3-Hydroxytetradecanoyl-CoA <=> trans-Tetradec-2-enoyl-CoA + H2O (R04740, EC 4.2.1.17). Catalysed by 3-hydroxyacyl-CoA dehydrogenase / enoyl-CoA hydratase / 3-hydroxybutyryl-CoA epimerase: fadJ; 3-hydroxyacyl-CoA dehydrogenase / enoyl-CoA hydratase / 3-hydroxybutyryl-CoA epimerase / enoyl-CoA isomerase: fadB.
7. (S)-3-Hydroxytetradecanoyl-CoA <=> 3-Oxotetradecanoyl-CoA. (S)-3-Hydroxytetradecanoyl-CoA + NAD+ <=> 3-Oxotetradecanoyl-CoA + NADH (R04739, EC 1.1.1.35). Catalysed by 3-hydroxyacyl-CoA dehydrogenase / enoyl-CoA hydratase / 3-hydroxybutyryl-CoA epimerase: fadJ; 3-hydroxyacyl-CoA dehydrogenase / enoyl-CoA hydratase / 3-hydroxybutyryl-CoA epimerase / enoyl-CoA isomerase: fadB.
8. 3-Oxotetradecanoyl-CoA <=> Lauroyl-CoA + Acetyl-CoA. Lauroyl-CoA + Acetyl-CoA <=> CoA + 3-Oxotetradecanoyl-CoA (R03858, EC 2.3.1.16). Catalysed by acetyl-CoA acyltransferase: fadI, fadA.
9. Lauroyl-CoA <=> 2-trans-Dodecenoyl-CoA. Lauroyl-CoA + FAD <=> 2-trans-Dodecenoyl-CoA + FADH2 (R03857, EC 1.3.99.-). Catalysed by acyl-CoA dehydrogenase: fadE.
10. 2-trans-Dodecenoyl-CoA <=> (S)-3-Hydroxydodecanoyl-CoA. (S)-3-Hydroxydodecanoyl-CoA <=> 2-trans-Dodecenoyl-CoA + H2O (R04170, EC 4.2.1.17). Catalysed by 3-hydroxyacyl-CoA dehydrogenase / enoyl-CoA hydratase / 3-hydroxybutyryl-CoA epimerase: fadJ; 3-hydroxyacyl-CoA dehydrogenase / enoyl-CoA hydratase / 3-hydroxybutyryl-CoA epimerase / enoyl-CoA isomerase: fadB.
11. (S)-3-Hydroxydodecanoyl-CoA <=> 3-Oxododecanoyl-CoA. (S)-3-Hydroxydodecanoyl-CoA + NAD+ <=> 3-Oxododecanoyl-CoA + NADH + H+ (R04741, EC 1.1.1.35). Catalysed by 3-hydroxyacyl-CoA dehydrogenase / enoyl-CoA hydratase / 3-hydroxybutyryl-CoA epimerase: fadJ; 3-hydroxyacyl-CoA dehydrogenase / enoyl-CoA hydratase / 3-hydroxybutyryl-CoA epimerase / enoyl-CoA isomerase: fadB.
12. 3-Oxododecanoyl-CoA <=> Decanoyl-CoA + Acetyl-CoA. Decanoyl-CoA + Acetyl-CoA <=> CoA + 3-Oxododecanoyl-CoA (R04742, EC 2.3.1.16). Catalysed by acetyl-CoA acyltransferase: fadI, fadA.
13. Decanoyl-CoA <=> trans-Dec-2-enoyl-CoA. Decanoyl-CoA + FAD <=> trans-Dec-2-enoyl-CoA + FADH2 (R04754, EC 1.3.99.-). Catalysed by acyl-CoA dehydrogenase: fadE.
14. trans-Dec-2-enoyl-CoA <=> (S)-Hydroxydecanoyl-CoA. (S)-Hydroxydecanoyl-CoA <=> trans-Dec-2-enoyl-CoA + H2O (R04744, EC 4.2.1.17). Catalysed by 3-hydroxyacyl-CoA dehydrogenase / enoyl-CoA hydratase / 3-hydroxybutyryl-CoA epimerase: fadJ; 3-hydroxyacyl-CoA dehydrogenase / enoyl-CoA hydratase / 3-hydroxybutyryl-CoA epimerase / enoyl-CoA isomerase: fadB.
15. (S)-Hydroxydecanoyl-CoA <=> 3-Oxodecanoyl-CoA. Reaction R04743. No gene is listed for this step.
16. 3-Oxodecanoyl-CoA <=> Octanoyl-CoA + Acetyl-CoA. Octanoyl-CoA + Acetyl-CoA <=> CoA + 3-Oxodecanoyl-CoA (R03778, EC 2.3.1.16). Catalysed by acetyl-CoA acyltransferase: fadI, fadA.
17. Octanoyl-CoA <=> trans-Oct-2-enoyl-CoA. Octanoyl-CoA + FAD <=> trans-Oct-2-enoyl-CoA + FADH2 (R03777, EC 1.3.99.-). Catalysed by acyl-CoA dehydrogenase: fadE.
18. trans-Oct-2-enoyl-CoA <=> (S)-3-Hydroxyoctanoyl-CoA. (S)-3-Hydroxyoctanoyl-CoA <=> trans-Oct-2-enoyl-CoA + H2O (R04746, EC 4.2.1.17). Catalysed by 3-hydroxyacyl-CoA dehydrogenase / enoyl-CoA hydratase / 3-hydroxybutyryl-CoA epimerase: fadJ; 3-hydroxyacyl-CoA dehydrogenase / enoyl-CoA hydratase / 3-hydroxybutyryl-CoA epimerase / enoyl-CoA isomerase: fadB.
19. (S)-3-Hydroxyoctanoyl-CoA <=> 3-Oxooctanoyl-CoA. (S)-3-Hydroxyoctanoyl-CoA + NAD+ <=> 3-Oxooctanoyl-CoA + NADH + H+ (R04745, EC 1.1.1.35). Catalysed by 3-hydroxyacyl-CoA dehydrogenase / enoyl-CoA hydratase / 3-hydroxybutyryl-CoA epimerase: fadJ; 3-hydroxyacyl-CoA dehydrogenase / enoyl-CoA hydratase / 3-hydroxybutyryl-CoA epimerase / enoyl-CoA isomerase: fadB.
20. 3-Oxooctanoyl-CoA <=> Hexanoyl-CoA + Acetyl-CoA. Hexanoyl-CoA + Acetyl-CoA <=> CoA + 3-Oxooctanoyl-CoA (R04747, EC 2.3.1.16). Catalysed by acetyl-CoA acyltransferase: fadI, fadA.
21. Hexanoyl-CoA <=> trans-Hex-2-enoyl-CoA. Hexanoyl-CoA + FAD <=> trans-Hex-2-enoyl-CoA + FADH2 (R04751, EC 1.3.99.-). Catalysed by acyl-CoA dehydrogenase: fadE.
22. trans-Hex-2-enoyl-CoA <=> (S)-Hydroxyhexanoyl-CoA. (S)-Hydroxyhexanoyl-CoA <=> trans-Hex-2-enoyl-CoA + H2O (R04749, EC 4.2.1.17). Catalysed by 3-hydroxyacyl-CoA dehydrogenase / enoyl-CoA hydratase / 3-hydroxybutyryl-CoA epimerase: fadJ; 3-hydroxyacyl-CoA dehydrogenase / enoyl-CoA hydratase / 3-hydroxybutyryl-CoA epimerase / enoyl-CoA isomerase: fadB.
23. (S)-Hydroxyhexanoyl-CoA <=> 3-Oxohexanoyl-CoA. (S)-Hydroxyhexanoyl-CoA + NAD+ <=> 3-Oxohexanoyl-CoA + NADH + H+ (R04748, EC 1.1.1.35). Catalysed by 3-hydroxyacyl-CoA dehydrogenase / enoyl-CoA hydratase / 3-hydroxybutyryl-CoA epimerase: fadJ; 3-hydroxyacyl-CoA dehydrogenase / enoyl-CoA hydratase / 3-hydroxybutyryl-CoA epimerase / enoyl-CoA isomerase: fadB.
24. 3-Oxohexanoyl-CoA <=> Butanoyl-CoA + Acetyl-CoA. Acetyl-CoA + Butanoyl-CoA <=> CoA + 3-Oxohexanoyl-CoA (R01177, EC 2.3.1.16, 2.3.1.9). Catalysed by acetyl-CoA C-acetyltransferase: AFK63_02410; acetyl-CoA acyltransferase: fadI, fadA.
25. Butanoyl-CoA <=> Crotonoyl-CoA. Butanoyl-CoA + FAD <=> FADH2 + Crotonoyl-CoA (R01175, EC 1.3.99.-). Catalysed by acyl-CoA dehydrogenase: fadE.
26. Crotonoyl-CoA <=> (S)-3-Hydroxybutanoyl-CoA. (S)-3-Hydroxybutanoyl-CoA <=> Crotonoyl-CoA + H2O (R03026, EC 4.2.1.17). Catalysed by 3-hydroxyacyl-CoA dehydrogenase / enoyl-CoA hydratase / 3-hydroxybutyryl-CoA epimerase: fadJ; 3-hydroxyacyl-CoA dehydrogenase / enoyl-CoA hydratase / 3-hydroxybutyryl-CoA epimerase / enoyl-CoA isomerase: fadB.
27. (S)-3-Hydroxybutanoyl-CoA <=> Acetoacetyl-CoA. (S)-3-Hydroxybutanoyl-CoA + NAD+ <=> Acetoacetyl-CoA + NADH + H+ (R01975, EC 1.1.1.35). Catalysed by 3-hydroxyacyl-CoA dehydrogenase / enoyl-CoA hydratase / 3-hydroxybutyryl-CoA epimerase: fadJ; 3-hydroxyacyl-CoA dehydrogenase / enoyl-CoA hydratase / 3-hydroxybutyryl-CoA epimerase / enoyl-CoA isomerase: fadB.
28. Acetoacetyl-CoA <=> Acetyl-CoA. 2 Acetyl-CoA <=> CoA + Acetoacetyl-CoA (R00238, EC 2.3.1.16, 2.3.1.9). Catalysed by acetyl-CoA C-acetyltransferase: AFK63_02410; acetyl-CoA acyltransferase: fadI, fadA.

Reaction sequence 3:
1. Acetyl-CoA + Oxaloacetate <=> Citrate. Citrate + CoA <=> Acetyl-CoA + H2O + Oxaloacetate (R00351, EC 2.3.3.1). Catalysed by citrate synthase: gltA (AFK63_12565).
2. Citrate <=> Isocitrate. Citrate <=> cis-Aconitate + H2O (R01325, EC 4.2.1.3). Catalysed by aconitate hydratase 2 / 2-methylisocitrate dehydratase: AFK63_14855; aconitate hydratase A / 2-methylisocitrate dehydratase: AFK63_07600. Then: Isocitrate <=> cis-Aconitate + H2O (R01900, EC 4.2.1.3). Catalysed by aconitate hydratase 2 / 2-methylisocitrate dehydratase: AFK63_14855; aconitate hydratase A / 2-methylisocitrate dehydratase: AFK63_07600. Alternatively: Citrate <=> Isocitrate (R01324, EC 4.2.1.3). Catalysed by aconitate hydratase 2 / 2-methylisocitrate dehydratase: AFK63_14855; aconitate hydratase A / 2-methylisocitrate dehydratase: AFK63_07600.
3. Isocitrate <=> 2-Oxoglutarate. Isocitrate + NADP+ <=> Oxalosuccinate + NADPH + H+ (R01899, EC 1.1.1.42). Catalysed by isocitrate dehydrogenase: AFK63_10710. Then: Oxalosuccinate <=> 2-Oxoglutarate + CO2 (R00268, EC 1.1.1.42). Catalysed by isocitrate dehydrogenase: AFK63_10710. Alternatively: Isocitrate + NADP+ <=> 2-Oxoglutarate + CO2 + NADPH + H+ (R00267, EC 1.1.1.42). Catalysed by isocitrate dehydrogenase: AFK63_10710.
4. 2-Oxoglutarate + Enzyme N6-(lipoyl)lysine => [Dihydrolipoyllysine-residue succinyltransferase] S-succinyldihydrolipoyllysine. 2-Oxoglutarate + Thiamin diphosphate <=> 3-Carboxy-1-hydroxypropyl-ThPP + CO2 (R00621, EC 1.2.4.2). Catalysed by 2-oxoglutarate dehydrogenase E1 component: AFK63_12540. Then: 3-Carboxy-1-hydroxypropyl-ThPP + Enzyme N6-(lipoyl)lysine <=> [Dihydrolipoyllysine-residue succinyltransferase] S-succinyldihydrolipoyllysine + Thiamin diphosphate (R03316, EC 1.2.4.2). Catalysed by 2-oxoglutarate dehydrogenase E1 component: AFK63_12540. Alternatively: 2-Oxoglutarate + Enzyme N6-(lipoyl)lysine <=> [Dihydrolipoyllysine-residue succinyltransferase] S-succinyldihydrolipoyllysine + CO2 (R01700, EC 1.2.4.2). Catalysed by 2-oxoglutarate dehydrogenase E1 component: AFK63_12540.
5. [Dihydrolipoyllysine-residue succinyltransferase] S-succinyldihydrolipoyllysine => Succinyl-CoA + Enzyme N6-(dihydrolipoyl)lysine. Succinyl-CoA + Enzyme N6-(dihydrolipoyl)lysine <=> CoA + [Dihydrolipoyllysine-residue succinyltransferase] S-succinyldihydrolipoyllysine (R02570, EC 2.3.1.61). Catalysed by 2-oxoglutarate dehydrogenase E2 component (dihydrolipoamide succinyltransferase): AFK63_12535.
6. Enzyme N6-(dihydrolipoyl)lysine <=> Enzyme N6-(lipoyl)lysine. Enzyme N6-(dihydrolipoyl)lysine + NAD+ <=> Enzyme N6-(lipoyl)lysine + NADH + H+ (R07618, EC 1.8.1.4). Catalysed by dihydrolipoyl dehydrogenase: AFK63_14860.
7. Succinyl-CoA <=> Succinate. ATP + Succinate + CoA <=> ADP + Orthophosphate + Succinyl-CoA (R00405, EC 6.2.1.5). Catalysed by succinyl-CoA synthetase alpha subunit: AFK63_12525; succinyl-CoA synthetase beta subunit: sucC (AFK63_12530).
8. Succinate <=> Fumarate. Quinone + Succinate <=> Hydroquinone + Fumarate (R02164, EC 1.3.5.1). Catalysed by succinate dehydrogenase flavoprotein subunit: sdhA (AFK63_12550); succinate dehydrogenase iron-sulfur subunit: sdhB (AFK63_12545); succinate dehydrogenase cytochrome b subunit: sdhC (AFK63_12560); succinate dehydrogenase membrane anchor subunit: sdhD (AFK63_12555); succinate dehydrogenase flavoprotein subunit: AFK63_01110; succinate dehydrogenase iron-sulfur subunit: AFK63_01105; succinate dehydrogenase subunit C: AFK63_01100; succinate dehydrogenase subunit D: AFK63_01095.
9. Fumarate <=> (S)-Malate. (S)-Malate <=> Fumarate + H2O (R01082, EC 4.2.1.2). Catalysed by fumarate hydratase, class I: AFK63_09390; fumarate hydratase, class II: fumC (AFK63_09385).
10. (S)-Malate <=> Oxaloacetate. (S)-Malate + NAD+ <=> Oxaloacetate + NADH + H+ (R00342, EC 1.1.1.37). Catalysed by malate dehydrogenase: AFK63_16635. Alternatively: (S)-Malate + Quinone <=> Oxaloacetate + Hydroquinone (R00361, EC 1.1.5.4). Catalysed by malate dehydrogenase (quinone): AFK63_17565.

Reaction sequence 4 (genes listed for only part of it):
1. GTP <=> Formamidopyrimidine nucleoside triphosphate. GTP + H2O <=> Formamidopyrimidine nucleoside triphosphate (R00428, EC 3.5.4.16). Catalysed by GTP cyclohydrolase IA: folE (AFK63_05065).
2. Formamidopyrimidine nucleoside triphosphate <=> 2,5-Diaminopyrimidine nucleoside triphosphate. Formamidopyrimidine nucleoside triphosphate + H2O <=> 2,5-Diaminopyrimidine nucleoside triphosphate + Formate (R05046, EC 3.5.4.16). Catalysed by GTP cyclohydrolase IA: folE.
3. 2,5-Diaminopyrimidine nucleoside triphosphate <=> 2,5-Diamino-6-(5'-triphosphoryl-3',4'-trihydroxy-2'-oxopentyl)-amino-4-oxopyrimidine (R05048, EC 3.5.4.16). Catalysed by GTP cyclohydrolase IA: folE.
4. 2,5-Diamino-6-(5'-triphosphoryl-3',4'-trihydroxy-2'-oxopentyl)-amino-4-oxopyrimidine <=> 7,8-Dihydroneopterin 3'-triphosphate. 7,8-Dihydroneopterin 3'-triphosphate + H2O <=> 2,5-Diamino-6-(5'-triphosphoryl-3',4'-trihydroxy-2'-oxopentyl)-amino-4-oxopyrimidine (R04639, EC 3.5.4.16). Catalysed by GTP cyclohydrolase IA: folE.
5. 7,8-Dihydroneopterin 3'-triphosphate <=> Dihydroneopterin phosphate. 7,8-Dihydroneopterin 3'-triphosphate + H2O <=> Dihydroneopterin phosphate + Diphosphate (R04638, EC 3.6.1.67). Catalysed by dihydroneopterin triphosphate diphosphatase: nudB (AFK63_06360).
6. Dihydroneopterin phosphate <=> 7,8-Dihydroneopterin. Reaction R04621. No gene is listed for this step.
7. 7,8-Dihydroneopterin <=> 6-(Hydroxymethyl)-7,8-dihydropterin. 7,8-Dihydroneopterin <=> Glycolaldehyde + 6-(Hydroxymethyl)-7,8-dihydropterin (R03504, EC 4.1.2.25). Catalysed by 7,8-dihydroneopterin aldolase/epimerase/oxygenase: folB (AFK63_01945).
8. 6-(Hydroxymethyl)-7,8-dihydropterin <=> 6-Hydroxymethyl-7,8-dihydropterin diphosphate. ATP + 6-(Hydroxymethyl)-7,8-dihydropterin <=> AMP + 6-Hydroxymethyl-7,8-dihydropterin diphosphate (R03503, EC 2.7.6.3). Catalysed by 2-amino-4-hydroxy-6-hydroxymethyldihydropteridine diphosphokinase: AFK63_14740.
9. From the product of step 7: 6-(Hydroxymethyl)-7,8-dihydropterin <=> Dihydropteroate. 6-(Hydroxymethyl)-7,8-dihydropterin + 4-Aminobenzoate <=> Dihydropteroate + H2O (R03066, EC 2.5.1.15). Catalysed by dihydropteroate synthase: folP (AFK63_16380).
10. From the product of step 8: 6-Hydroxymethyl-7,8-dihydropterin diphosphate <=> Dihydropteroate. 6-Hydroxymethyl-7,8-dihydropterin diphosphate + 4-Aminobenzoate <=> Diphosphate + Dihydropteroate (R03067, EC 2.5.1.15). Catalysed by dihydropteroate synthase: folP.
11. Dihydropteroate <=> Dihydrofolate. ATP + Dihydropteroate + L-Glutamate <=> ADP + Orthophosphate + Dihydrofolate (R02237, EC 6.3.2.12, 6.3.2.17). Catalysed by dihydrofolate synthase / folylpolyglutamate synthase: AFK63_04465.
12. Dihydrofolate <=> Tetrahydrofolate. Tetrahydrofolate + NAD+ <=> Dihydrofolate + NADH + H+ (R00936, EC 1.5.1.3). Catalysed by dihydrofolate reductase: folA (AFK63_15180); dihydromonapterin reductase / dihydrofolate reductase: AFK63_09355. Alternatively: Tetrahydrofolate + NADP+ <=> Dihydrofolate + NADPH + H+ (R00939, EC 1.5.1.3). Catalysed by dihydrofolate reductase: folA; dihydromonapterin reductase / dihydrofolate reductase: AFK63_09355.

Reaction sequence 5:
1. 5-Phospho-alpha-D-ribose 1-diphosphate + L-Glutamine <=> 5-Phosphoribosylamine. 5-Phosphoribosylamine + Diphosphate + L-Glutamate <=> L-Glutamine + 5-Phospho-alpha-D-ribose 1-diphosphate + H2O (R01072, EC 2.4.2.14). Catalysed by amidophosphoribosyltransferase: AFK63_04480.
2. 5-Phosphoribosylamine <=> 5'-Phosphoribosylglycinamide. ATP + 5-Phosphoribosylamine + Glycine <=> ADP + Orthophosphate + 5'-Phosphoribosylglycinamide (R04144, EC 6.3.4.13). Catalysed by phosphoribosylamine---glycine ligase: AFK63_16865.
3. 5'-Phosphoribosylglycinamide <=> 5'-Phosphoribosyl-N-formylglycinamide. 10-Formyltetrahydrofolate + 5'-Phosphoribosylglycinamide <=> Tetrahydrofolate + 5'-Phosphoribosyl-N-formylglycinamide (R04325, EC 2.1.2.2). Catalysed by phosphoribosylglycinamide formyltransferase 1: purN (AFK63_03740). Alternatively: Formate + ATP + 5'-Phosphoribosylglycinamide <=> ADP + Orthophosphate + 5'-Phosphoribosyl-N-formylglycinamide (R06974, EC 6.3.1.21). Catalysed by phosphoribosylglycinamide formyltransferase 2: AFK63_06700.
4. 5'-Phosphoribosyl-N-formylglycinamide <=> 2-(Formamido)-N1-(5'-phosphoribosyl)acetamidine. ATP + 5'-Phosphoribosyl-N-formylglycinamide + L-Glutamine + H2O <=> ADP + Orthophosphate + 2-(Formamido)-N1-(5'-phosphoribosyl)acetamidine + L-Glutamate (R04463, EC 6.3.5.3). Catalysed by phosphoribosylformylglycinamidine synthase: AFK63_03440.
5. 2-(Formamido)-N1-(5'-phosphoribosyl)acetamidine <=> Aminoimidazole ribotide. ATP + 2-(Formamido)-N1-(5'-phosphoribosyl)acetamidine <=> ADP + Orthophosphate + Aminoimidazole ribotide (R04208, EC 6.3.3.1). Catalysed by phosphoribosylformylglycinamidine cyclo-ligase: AFK63_03745.
6. Aminoimidazole ribotide <=> 5-Carboxyamino-1-(5-phospho-D-ribosyl)imidazole. ATP + Aminoimidazole ribotide + HCO3- <=> ADP + Orthophosphate + 5-Carboxyamino-1-(5-phospho-D-ribosyl)imidazole (R07404, EC 6.3.4.18). Catalysed by 5-(carboxyamino)imidazole ribonucleotide synthase: AFK63_13170.
7. 5-Carboxyamino-1-(5-phospho-D-ribosyl)imidazole <=> 1-(5-Phospho-D-ribosyl)-5-amino-4-imidazolecarboxylate (R07405, EC 5.4.99.18). Catalysed by 5-(carboxyamino)imidazole ribonucleotide mutase: purE (AFK63_13165).
8. 1-(5-Phospho-D-ribosyl)-5-amino-4-imidazolecarboxylate <=> 1-(5'-Phosphoribosyl)-5-amino-4-(N-succinocarboxamide)-imidazole. ATP + 1-(5-Phospho-D-ribosyl)-5-amino-4-imidazolecarboxylate + L-Aspartate <=> ADP + Orthophosphate + 1-(5'-Phosphoribosyl)-5-amino-4-(N-succinocarboxamide)-imidazole (R04591, EC 6.3.2.6). Catalysed by phosphoribosylaminoimidazole-succinocarboxamide synthase: AFK63_03800.
9. 1-(5'-Phosphoribosyl)-5-amino-4-(N-succinocarboxamide)-imidazole <=> 1-(5'-Phosphoribosyl)-5-amino-4-imidazolecarboxamide. 1-(5'-Phosphoribosyl)-5-amino-4-(N-succinocarboxamide)-imidazole <=> Fumarate + 1-(5'-Phosphoribosyl)-5-amino-4-imidazolecarboxamide (R04559, EC 4.3.2.2). Catalysed by adenylosuccinate lyase: AFK63_10740.
10. 1-(5'-Phosphoribosyl)-5-amino-4-imidazolecarboxamide <=> 1-(5'-Phosphoribosyl)-5-formamido-4-imidazolecarboxamide. 10-Formyltetrahydrofolate + 1-(5'-Phosphoribosyl)-5-amino-4-imidazolecarboxamide <=> Tetrahydrofolate + 1-(5'-Phosphoribosyl)-5-formamido-4-imidazolecarboxamide (R04560, EC 2.1.2.3). Catalysed by phosphoribosylaminoimidazolecarboxamide formyltransferase / IMP cyclohydrolase: purH (AFK63_16860).
11. 1-(5'-Phosphoribosyl)-5-formamido-4-imidazolecarboxamide <=> IMP. IMP + H2O <=> 1-(5'-Phosphoribosyl)-5-formamido-4-imidazolecarboxamide (R01127, EC 3.5.4.10). Catalysed by phosphoribosylaminoimidazolecarboxamide formyltransferase / IMP cyclohydrolase: purH.

Reaction sequence 6:
1. beta-D-Glucose 6-phosphate <=> D-Glucono-1,5-lactone 6-phosphate. beta-D-Glucose 6-phosphate + NADP+ <=> D-Glucono-1,5-lactone 6-phosphate + NADPH + H+ (R02736, EC 1.1.1.363, 1.1.1.49). Catalysed by glucose-6-phosphate 1-dehydrogenase: AFK63_06685. Alternatively: beta-D-Glucose 6-phosphate + NAD+ <=> D-Glucono-1,5-lactone 6-phosphate + NADH + H+ (R10907, EC 1.1.1.363). Catalysed by glucose-6-phosphate 1-dehydrogenase: AFK63_06685.

Name of this pathway: Metabolic pathways - Cronobacter muytjensii
KEGG pathway cmw01100
Class: Pathway map
